Path2Models BMID000000142178: Purine metabolism
Organism: butyrate-producing bacterium SSC/2
56 reactions and 44 genes.
The model assigns no subsystems; reactions are grouped by the KEGG pathway of their KEGG reaction, so a group may be only a fragment of its pathway. Arrows are two-way because the pipeline did not curate directions.

1. ATP:pyruvate 2-O-phosphotransferase (MNXR4545_i), EC 2.7.1.40
   pyruvate + ATP <=> H(+) + ADP + phosphoenolpyruvate  (intracellular)
   Genes: CL2_08100

2. GTP:pyruvate 2-O-phosphotransferase (MNXR59149_i), EC 2.7.1.40
   H(+) + pyruvate + GTP <=> H(+) + GDP(2-) + phosphoenolpyruvate  (intracellular)
   Genes: CL2_08100

3. ATP:GMP phosphotransferase (MNXR55568_i), EC 2.7.4.8
   H(+) + GMP(3-) + ATP <=> GDP(2-) + ADP  (intracellular)
   Genes: CL2_30590

4. polyribonucleotide:phosphate guanylyltransferase (MNXR59154_i), EC 2.7.7.8
   A 3'-phosphopolynucleotide + phosphate <=> GDP(2-) + A 3'-phosphopolynucleotide  (intracellular)
   Genes: CL2_07490

5. polyribonucleotide:phosphate adenylyltransferase (MNXR59152_i), EC 2.7.7.8
   A 3'-phosphopolynucleotide + phosphate <=> A 3'-phosphopolynucleotide + ADP  (intracellular)
   Genes: CL2_07490

6. ATP:polynucleotide adenylyltransferase (MNXR59150_i), EC 2.7.7.19, 2.7.7.48, 2.7.7.6
   ATP + A 3'-phosphopolynucleotide <=> diphosphate(3-) + A 3'-phosphopolynucleotide  (intracellular)
   Genes: CL2_06350 or CL2_21700 or CL2_21710 or CL2_30600

7. GTP:RNA guanylyltransferase (DNA-directed) (MNXR59156_i), EC 2.7.7.48, 2.7.7.6
   A 3'-phosphopolynucleotide + GTP <=> diphosphate(3-) + A 3'-phosphopolynucleotide  (intracellular)
   Genes: CL2_06350 or CL2_21700 or CL2_21710 or CL2_30600

8. 5-phosphoribosylamine:diphosphate phospho-alpha-D-ribosyltransferase (glutamate-amidating) (MNXR55597_i), EC 2.4.2.14
   H2O + L-glutamine zwitterion + 5-phosphoribosyl diphosphate <=> diphosphate(3-) + 5-phosphonato-D-ribosylaminium(1-) + L-glutamate  (intracellular)
   Genes: CL2_27320

9. 5'-Phosphoribosylformylglycinamide:L-glutamine amido-ligase (ADP-forming) (MNXR55855_i), EC 6.3.5.3
   H2O + ATP + L-glutamine zwitterion + N(2)-formyl-N(1)-(5-phospho-D-ribosyl)glycinamide(2-) <=> H(+) + 2-(Formamido)-N1-(5-prime-phosphoribosyl)acetamidine + ADP + L-glutamate + phosphate  (intracellular)
   Genes: CL2_08640

10. 2-(Formamido)-N1-(5-phosphoribosyl)acetamidine cyclo-ligase (ADP-forming) (MNXR55853_i), EC 6.3.3.1
   H(+) + ATP + 2-(Formamido)-N1-(5-prime-phosphoribosyl)acetamidine <=> H(+) + 5-amino-1-(5-phosphonato-D-ribosyl)imidazol-3-ium + ADP + phosphate  (intracellular)
   Genes: CL2_17670

11. Deoxyadenosine 5'-triphosphate:DNA deoxynucleotidyltransferase (DNA-directed) (MNXR14582_i), EC 2.7.7.7
   diphosphate(3-) + DNA <=> dATP + DNA  (intracellular)
   Genes: CL2_00860 or CL2_01910 or CL2_02850 or CL2_04590 or CL2_18620 or CL2_21000

12. 2'-Deoxyadenosine 5'-triphosphate:oxydized-thioredoxin 2'-oxidoreductase (MNXR4645_i), EC 1.17.4.2
   thioredoxin + ATP <=> thioredoxin disulfide + H2O + dATP  (intracellular)
   Genes: CL2_08680 or CL2_20850

13. dATP:pyruvate 2-O-phosphotransferase (MNXR59224_i), EC 2.7.1.40
   pyruvate + dATP <=> H(+) + dADP + phosphoenolpyruvate  (intracellular)
   Genes: CL2_08100

14. ATP:dAMP phosphotransferase (MNXR55198_i), EC 2.7.4.11, 2.7.4.3
   dADP + ADP <=> ATP + dAMP  (intracellular)
   Genes: CL2_06280

15. ATP:dADP phosphotransferase (MNXR55765_i), EC 2.7.4.6
   ATP + dADP <=> dATP + ADP  (intracellular)
   Genes: CL2_08100

16. dGTP:pyruvate 2-O-phosphotransferase (MNXR59293_i), EC 2.7.1.40
   pyruvate + dGTP(3-) <=> H(+) + dGDP + phosphoenolpyruvate  (intracellular)
   Genes: CL2_08100

17. ATP:dGMP phosphotransferase (MNXR55214_i), EC 2.7.4.12, 2.7.4.8
   dGDP + ADP <=> ATP + dGMP(2-)  (intracellular)
   Genes: CL2_30590

18. 2'-Deoxyguanosine 5'-triphosphate diphosphohydrolase (MNXR3894_i), EC 3.5.4.25, 3.6.1.-, 3.6.1.19, 3.6.1.23, 3.6.1.55, 3.6.1.56
   H2O + dGTP(3-) <=> H(+) + diphosphate(3-) + dGMP(2-)  (intracellular)
   Genes: CL2_28760

19. IMP:diphosphate phospho-D-ribosyltransferase (MNXR55640_i), EC 2.4.2.8
   hypoxanthine + 5-phosphoribosyl diphosphate <=> diphosphate(3-) + IMP(2-)  (intracellular)
   Genes: CL2_05820

20. IMP:NAD+ oxidoreductase (MNXR3100_i), EC 1.1.1.205
   H(+) + NADH(2-) + 5'-xanthylate(2-) <=> IMP(2-) + H2O + NAD(+)  (intracellular)
   Genes: CL2_08870

21. Inosine 5'-triphosphate pyrophosphohydrolase (MNXR3904_i), EC 3.6.1.-, 3.6.1.19, 3.6.1.8
   H2O + ITP(3-) <=> H(+) + diphosphate(3-) + IMP(2-)  (intracellular)
   Genes: CL2_28760

22. IMP 1,2-hydrolase (decyclizing) (MNXR3099_i), EC 2.1.2.3, 3.5.4.10
   IMP(2-) + H2O <=> 5-formamido-1-(5-phospho-D-ribosyl)imidazole-4-carboxamide(2-)  (intracellular)
   Genes: CL2_09770

23. 10-Formyltetrahydrofolate:5'-phosphoribosyl-5-amino-4-imidazolecarboxamide formyltransferase (MNXR588_i), EC 2.1.2.3
   10-formyltetrahydrofolate(2-) + 5-amino-1-(5-phospho-D-ribosyl)imidazole-4-carboxamide(2-) <=> 5-formamido-1-(5-phospho-D-ribosyl)imidazole-4-carboxamide(2-) + (6S)-5,6,7,8-tetrahydrofolate  (intracellular)
   Genes: CL2_09770 or CL2_17680

24. 5-formaminoimidazole-4-carboxamide-1-beta-D-ribofuranosyl 5'-monophosphate synthetase (MNXR589_i), EC 6.3.4.-
   ATP + 5-amino-1-(5-phospho-D-ribosyl)imidazole-4-carboxamide(2-) + formate <=> 5-formamido-1-(5-phospho-D-ribosyl)imidazole-4-carboxamide(2-) + ADP + phosphate  (intracellular)
   Genes: CL2_09770

25. 10-Formyltetrahydrofolate:5'-phosphoribosylglycinamide formyltransferase (MNXR2551_i), EC 2.1.2.2
   H(+) + N(2)-formyl-N(1)-(5-phospho-D-ribosyl)glycinamide(2-) + (6S)-5,6,7,8-tetrahydrofolate <=> 10-formyltetrahydrofolate(2-) + N(1)-(5-phospho-D-ribosyl)glycinamide(1-)  (intracellular)
   Genes: CL2_17680 or CL2_09770

26. 5-Phospho-D-ribosylamine:glycine ligase (ADP-forming) (MNXR4421_i), EC 6.3.4.13
   H(+) + N(1)-(5-phospho-D-ribosyl)glycinamide(1-) + ADP + phosphate <=> glycine + ATP + 5-phosphonato-D-ribosylaminium(1-)  (intracellular)
   Genes: CL2_17690

27. 5'-Inosinate phosphoribohydrolase (MNXR56494_i), EC 3.2.2.12
   hypoxanthine + D-ribose 5-phosphate <=> IMP(2-) + H2O  (intracellular)
   Genes: CL2_05820

28. XMP:pyrophosphate phosphoribosyltransferase (MNXR56050_i), EC 2.4.2.22, 2.4.2.8
   9H-xanthine + 5-phosphoribosyl diphosphate <=> diphosphate(3-) + 5'-xanthylate(2-)  (intracellular)
   Genes: CL2_05820 or CL2_20300

29. GMP:diphosphate 5-phospho-alpha-D-ribosyltransferase (MNXR55611_i), EC 2.4.2.22, 2.4.2.7, 2.4.2.8
   guanine + 5-phosphoribosyl diphosphate <=> diphosphate(3-) + GMP(3-)  (intracellular)
   Genes: CL2_05820 or CL2_20300

30. GTP diphosphohydrolase (diphosphate-forming) (MNXR3897_i), EC 3.5.4.25, 3.6.1.19, 3.6.1.55, 3.6.1.8, 3.6.1.9
   H2O + GTP <=> H(+) + diphosphate(3-) + GMP(3-)  (intracellular)
   Genes: CL2_28760

31. Deoxyguanosine 5'-triphosphate:DNA deoxynucleotidyltransferase (DNA-directed) (MNXR14583_i), EC 2.7.7.7
   diphosphate(3-) + DNA <=> dGTP(3-) + DNA  (intracellular)
   Genes: CL2_00860 or CL2_01910 or CL2_02850 or CL2_04590 or CL2_18620 or CL2_21000

32. 2'-Deoxyguanosine 5'-triphosphate:oxydized-thioredoxin 2'-oxidoreductase (MNXR4647_i), EC 1.17.4.2
   thioredoxin + GTP <=> thioredoxin disulfide + H2O + dGTP(3-)  (intracellular)
   Genes: CL2_08680 or CL2_20850

33. dGTP triphosphohydrolase (MNXR3905_i), EC 3.1.5.1
   H2O + dGTP(3-) <=> H(+) + triphosphate(4-) + 2'-deoxyguanosine  (intracellular)
   Genes: CL2_30630

34. Deoxyguanosine:orthophosphate ribosyltransferase (MNXR4525_i), EC 2.4.2.1, 2.4.2.4
   guanine + 2-deoxy-alpha-D-ribose 1-phosphate(2-) <=> 2'-deoxyguanosine + phosphate  (intracellular)
   Genes: CL2_27960

35. ATP:dGDP phosphotransferase (MNXR55762_i), EC 2.7.4.6
   H(+) + ATP + dGDP <=> dGTP(3-) + ADP  (intracellular)
   Genes: CL2_08100

36. ATP:sulfate adenylyltransferase (MNXR4764_i), EC 2.7.7.4
   H(+) + ATP + sulfate <=> diphosphate(3-) + adenosine 5'-phosphosulfate  (intracellular)
   Genes: CL2_12030

37. XTP pyrophosphohydrolase (MNXR3896_i), EC 3.6.1.-, 3.6.1.19
   H(+) + diphosphate(3-) + 5'-xanthylate(2-) <=> XTP(3-) + H2O  (intracellular)
   Genes: CL2_28760

38. 2'-Deoxyinosine-5'-triphosphate pyrophosphohydrolase (MNXR55792_i), EC 3.6.1.-, 3.6.1.19
   dITP + H2O <=> H(+) + diphosphate(3-) + dIMP  (intracellular)
   Genes: CL2_28760

39. ATP:GDP phosphotransferase (MNXR55757_i), EC 2.7.4.6, 2.7.4.8
   H(+) + GTP + ADP <=> ATP + GDP(2-)  (intracellular)
   Genes: CL2_08100

40. ATP:D-ribose-5-phosphate diphosphotransferase (MNXR55861_i), EC 2.7.6.1
   H(+) + AMP + 5-phosphoribosyl diphosphate <=> ATP + D-ribose 5-phosphate  (intracellular)
   Genes: CL2_18930

41. D-Ribose 1,5-phosphomutase (MNXR55844_i), EC 5.4.2.2, 5.4.2.7
   alpha-D-ribose 1-phosphate(2-) <=> D-ribose 5-phosphate  (intracellular)
   Genes: CL2_29560 or CL2_20460

42. ADP-ribose ribophosphohydrolase (MNXR54983_i), EC 3.6.1.-, 3.6.1.13, 3.6.1.21, 3.6.1.53
   H2O + ADP-D-ribose <=> 2 H(+) + AMP + D-ribose 5-phosphate  (intracellular)
   Genes: CL2_26630 or CL2_31050

43. 1-(5-Phosphoribosyl)-5-amino-4-carboxyimidazole:L-aspartate ligase (ADP-forming) (MNXR4425_i), EC 6.3.2.6
   H(+) + (2S)-2-[5-amino-1-(5-O-phosphonato-beta-D-ribosyl)imidazole-4-carboxamido]succinate + ADP + phosphate <=> ATP + L-aspartate(1-) + 5-amino-1-(5-phosphonato-D-ribosyl)imidazole-4-carboxylate  (intracellular)
   Genes: CL2_25020

44. 5-carboxyamino-1-(5-phospho-D-ribosyl)imidazole carboxymutase (MNXR591_i), EC 5.4.99.18
   5-amino-1-(5-phosphonato-D-ribosyl)imidazole-4-carboxylate <=> 5-carboxylatoamino-1-(5-O-phosphonato-D-ribosyl)imidazole(3-)  (intracellular)
   Genes: CL2_17650

45. ATP:AMP phosphotransferase (MNXR479_i), EC 2.7.4.3
   AMP + ATP <=> 2 ADP  (intracellular)
   Genes: CL2_06280

46. Adenosine:phosphate alpha-D-ribosyltransferase (MNXR4522_i), EC 2.4.2.1, 2.4.2.28
   adenosine + phosphate <=> adenine + alpha-D-ribose 1-phosphate(2-)  (intracellular)
   Genes: CL2_27960

47. Adenine aminohydrolase (MNXR473_i), EC 3.5.4.2
   H(+) + adenine + H2O <=> NH4(+) + hypoxanthine  (intracellular)
   Genes: CL2_20760

48. Deoxyinosine:orthophosphate ribosyltransferase (MNXR4527_i), EC 2.4.2.1, 2.4.2.4
   hypoxanthine + 2-deoxy-alpha-D-ribose 1-phosphate(2-) <=> phosphate + 2'-deoxyinosine  (intracellular)
   Genes: CL2_27960

49. inosine:phosphate alpha-D-ribosyltransferase (MNXR4526_i), EC 2.4.2.1, 2.4.2.15, 2.4.2.44
   hypoxanthine + alpha-D-ribose 1-phosphate(2-) <=> inosine + phosphate  (intracellular)
   Genes: CL2_27960

50. Deoxyadenosine:orthophosphate ribosyltransferase (MNXR4523_i), EC 2.4.2.1, 2.4.2.4
   adenine + 2-deoxy-alpha-D-ribose 1-phosphate(2-) <=> 2'-deoxyadenosine + phosphate  (intracellular)
   Genes: CL2_27960

51. Adenosine ribohydrolase (MNXR56080_i), EC 3.2.2.1, 3.2.2.7, 3.2.2.8
   H2O + adenosine <=> adenine + beta-D-ribose  (intracellular)
   Genes: CL2_27960

52. Xanthosine:orthophosphate ribosyltransferase (MNXR4528_i), EC 2.4.2.-, 2.4.2.1
   9H-xanthine + alpha-D-ribose 1-phosphate(2-) <=> xanthosine + phosphate  (intracellular)
   Genes: CL2_27960

53. guanosine:phosphate alpha-D-ribosyltransferase (MNXR4524_i), EC 2.4.2.1, 2.4.2.15
   guanine + alpha-D-ribose 1-phosphate(2-) <=> guanosine + phosphate  (intracellular)
   Genes: CL2_27960

54. ATP:GTP 3'-diphosphotransferase (MNXR55610_i), EC 2.7.6.5
   H(+) + AMP + guanosine 3'-diphosphate 5'-triphosphate <=> ATP + GTP  (intracellular)
   Genes: CL2_13910 or CL2_30510

55. ATP phosphohydrolase (MNXR892_i), EC 3.6.3.6
   H2O + ATP <=> H(+) + ADP + phosphate  (intracellular)
   Genes: CL2_19150 or CL2_19160 or CL2_19170 or CL2_19200 or CL2_19210

56. ATP:ADP phosphatransferase (MNXR883_i), EC 2.4.2.12, 2.7.4.6, 3.6.4.10
   ATP + ADP <=> ATP + ADP  (intracellular)
   Genes: CL2_08100

Genes: CL2_08100, CL2_18930, CL2_29560, CL2_20460, CL2_27320, CL2_17690, CL2_17680, CL2_09770, CL2_17670, CL2_25020, CL2_07490, CL2_06350, CL2_21700, CL2_21710, CL2_30600, CL2_08680, CL2_20850, CL2_00860, CL2_01910, CL2_02850, CL2_04590, CL2_18620, CL2_21000, CL2_06280, CL2_27960, CL2_20760, CL2_08870, CL2_05820, CL2_20300, CL2_30590, CL2_13910, CL2_30510, CL2_12030, CL2_08640, CL2_28760, CL2_30630, CL2_26630, CL2_31050, CL2_17650, CL2_19150, CL2_19160, CL2_19170, CL2_19200, CL2_19210